One subsystem of CL_bin_17_pep (JianfengLiu1/Biohydrogen_GEMs_iMeta), a genome-scale metabolic model of an organism or community that the file does not name: 21 reactions and 6 genes.
The model file names no subsystems; reactions are grouped by the subsystem or pathway that their identifiers have in BiGG, VMH, KEGG or MetaCyc, so a group may be only a fragment of its pathway.

- DATP + Uridine → DADP + H+ + UMP in the cytosol. DATP:uridine 5'-phosphotransferase (EC 2.7.1.48), encoded by CL_bin_17_GM000572.
- DCMP + H2O + H+ → DUMP + Ammonium in the cytosol. DCMP deaminase (EC 3.5.4.12), encoded by CL_bin_17_GM001236.
- DUMP + H+ + 5,10-Methylenetetrahydrofolate + Nicotinamide adenine dinucleotide phosphate - reduced → DTMP + Nicotinamide adenine dinucleotide phosphate + 5,6,7,8-Tetrahydrofolate in the cytosol. Thymidylate synthase (FAD dependent) (EC 2.1.1.148), no gene assigned.
- DGTP + Uridine → DGDP + H+ + UMP in the cytosol. DGTP:uridine 5'-phosphotransferase (EC 2.7.1.48), encoded by CL_bin_17_GM000572.
- 5,6-dihydrouracil + H2O → N-Carbamoyl-beta-alanine + H+ in the cytosol. Dihydropyrimidinase (EC 3.5.2.2), no gene assigned.
- N-Carbamoyl-beta-alanine + H2O + 2 H+ → Beta-Alanine + CO2 + Ammonium in the cytosol. Beta-ureidopropionase (EC 3.5.1.6), encoded by CL_bin_17_GM000378.
- DTTP + Uridine → DTDP + H+ + UMP in the cytosol. DTTP:uridine 5'-phosphotransferase (EC 2.7.1.48), encoded by CL_bin_17_GM000572.
- DUTP + Uridine → DUDP + H+ + UMP in the cytosol. DUTP:uridine 5'-phosphotransferase (EC 2.7.1.48), encoded by CL_bin_17_GM000572.
- Cytidine + DUTP ⇌ CMP + DUDP + H+ in the cytosol. DUTP:cytidine 5'-phosphotransferase (EC 2.7.1.48), encoded by CL_bin_17_GM000572.
- Cytosine + Alpha-D-Ribose 1-phosphate ⇌ Cytidine + Phosphate in the cytosol. Pyrimidine-nucleoside phosphorylase (cytosine) (EC 2.4.2.2), encoded by CL_bin_17_GM000857.
- Cytidine + DATP → CMP + DADP + H+ in the cytosol. DATP:cytidine 5'-phosphotransferase (EC 2.7.1.48), encoded by CL_bin_17_GM000572.
- Cytidine + DCTP → CMP + DCDP + H+ in the cytosol. DCTP:cytidine 5'-phosphotransferase (EC 2.7.1.48), encoded by CL_bin_17_GM000572.
- Cytidine + DGTP → CMP + DGDP + H+ in the cytosol. DGTP:cytidine 5'-phosphotransferase (EC 2.7.1.48), encoded by CL_bin_17_GM000572.
- Cytidine + DTTP → CMP + DTDP + H+ in the cytosol. DTTP:cytidine 5'-phosphotransferase (EC 2.7.1.48), encoded by CL_bin_17_GM000572.
- Cytidine + ITP → CMP + H+ + IDP in the cytosol. ITP:cytidine 5'-phosphotransferase (EC 2.7.1.48), encoded by CL_bin_17_GM000426 or CL_bin_17_GM000572.
- H+ + IDP + Phosphoenolpyruvate → ITP + Pyruvate in the cytosol. Pyruvate kinase(5) (EC 2.7.1.40), encoded by CL_bin_17_GM001183.
- ITP + Uridine → H+ + IDP + UMP in the cytosol. Uridine kinase (ITP:Uridine) (EC 2.7.1.48), encoded by CL_bin_17_GM000426 or CL_bin_17_GM000572.
- Cytidine + UTP → CMP + H+ + UDP in the cytosol. UTP:cytidine 5'-phosphotransferase (EC 2.7.1.48), encoded by CL_bin_17_GM000572.
- Uridine + UTP → H+ + UDP + UMP in the cytosol. UTP:uridine 5'-phosphotransferase (EC 2.7.1.48), encoded by CL_bin_17_GM000572.
- CTP + Reduced FMN → DCTP + FMN C17H19N4O9P + H2O in the cytosol. RNTR3_2, no gene assigned.
- DCTP + Uridine → DCDP + H+ + UMP in the cytosol. DCTP:uridine 5'-phosphotransferase (EC 2.7.1.48), encoded by CL_bin_17_GM000572.

Subsystem: Pyrimidine metabolism